219334.4 (emmamglass/ProbioticsAndWomensHealth): Fatty acid biosynthesis
Organism: Lacticaseibacillus casei DSM 20011 = JCM 1134 = ATCC 393
35 reactions and 16 genes.
The model file names no subsystems; reactions are grouped by the subsystem or pathway that their identifiers have in BiGG, VMH, KEGG or MetaCyc, so a group may be only a fragment of its pathway.
The model names genes by KEGG entries, such as lrl:LC705_02244. These are probably homologs, not this organism's own genes.

1. Fatty-Acyl-Acp Hydrolase (N-C8:0), EC 3.1.2.-, 3.1.2.14
   Octanoyl-ACP + H2O <-> octanoate + ACP + H+  (cytosol)
   Genes: lrl:LC705_02244

2. Fatty-Acyl-Acp Hydrolase (N-C10:0), EC 3.1.2.-, 3.1.2.14
   Decanoyl-ACP + H2O <-> Decanoate + H+ + ACP  (cytosol)
   Genes: lrl:LC705_02244

3. 3.1.2.21-RXN, EC 3.1.2.14
   Dodecanoyl-ACP + H2O <-> ddca + H+ + ACP  (cytosol)
   Genes: lrl:LC705_02244

4. FabD, EC 2.3.1.39, 2.3.1.85, 2.3.1.86
   H+ + Malonyl-CoA + ACP <-> Malonyl-acyl-carrierprotein- + CoA  (cytosol)
   Genes: lrh:LGG_02117

5. 3-oxo-hexanoyl-[acyl-carrier protein] synthase, EC 2.3.1.179, 2.3.1.180, 2.3.1.41
   Butyryl-ACP + Malonyl-acyl-carrierprotein- <-> CO2 + 3-Oxohexanoyl-[acp] + ACP  (cytosol)
   Genes: lrl:LC705_02111

6. 3-Hydroxyhexanoyl-[Acyl-Carrier Protein] Reductase, EC 1.1.1.100, 2.3.1.85, 2.3.1.86
   D-3-Hydroxyhexanoyl-[acp] + NADP <-> 3-Oxohexanoyl-[acp] + NADPH  (cytosol)
   Genes: pser:ABRG53_3165 or lrh:LGG_02058 or lrh:LGG_02116 or lro:LOCK900_0845

7. 3-oxoacyl-[acyl-carrier-protein] synthase, EC 2.3.1.179, 2.3.1.180, 2.3.1.41
   Myristoyl-ACP + Malonyl-acyl-carrierprotein- <-> CO2 + 3-oxohexadecanoyl-acp + ACP  (cytosol)
   Genes: lrl:LC705_02111

8. (3R)-3-Hydroxypalmitoyl-[acyl-carrier-protein]:NADP+ oxidoreductase, EC 1.1.1.100, 2.3.1.85, 2.3.1.86
   R-3-hydroxypalmitoyl-acyl-carrierprotein- + NADP + 2 H+ <-> 3-oxohexadecanoyl-acp + NADPH  (cytosol)
   Genes: pser:ABRG53_3165 or lrh:LGG_02058 or lrh:LGG_02116 or lro:LOCK900_0845

9. 3-oxo-decanoyl-[acyl-carrier protein] synthase, EC 2.3.1.179, 2.3.1.180, 2.3.1.41
   Octanoyl-ACP + Malonyl-acyl-carrierprotein- <-> CO2 + 3-oxodecanoyl-acp + ACP  (cytosol)
   Genes: lrl:LC705_02111

10. (3R)-3-Hydroxydecanoyl-[acyl-carrier-protein]:NADP+ oxidoreductase, EC 1.1.1.100, 2.3.1.85, 2.3.1.86
   (R)-3-Hydroxydecanoyl-[acyl-carrier protein] + NADP <-> 3-oxodecanoyl-acp + NADPH + H+  (cytosol)
   Genes: pser:ABRG53_3165 or lrh:LGG_02058 or lrh:LGG_02116 or lro:LOCK900_0845

11. Beta-Ketoacyl-Acp Synthetase, EC 2.3.1.179, 2.3.1.180, 2.3.1.41
   Dodecanoyl-ACP + Malonyl-acyl-carrierprotein- <-> CO2 + 3-oxotetradecanoyl-acp + ACP  (cytosol)
   Genes: lrl:LC705_02111

12. 3-Oxo-Meristoyl-[Acyl-Carrier Protein] Reductase, EC 1.1.1.100, 2.3.1.85, 2.3.1.86
   HMA + NADP <-> 3-oxotetradecanoyl-acp + NADPH  (cytosol)
   Genes: pser:ABRG53_3165 or lrh:LGG_02058 or lrh:LGG_02116 or lro:LOCK900_0845

13. 3-oxo-octanoyl-[acyl-carrier protein] synthase, EC 2.3.1.179, 2.3.1.180, 2.3.1.41
   Hexanoyl-ACP + H+ + Malonyl-acyl-carrierprotein- <-> CO2 + 3-oxooctanoyl-acp + ACP  (cytosol)
   Genes: lrl:LC705_02111

14. (3R)-3-Hydroxyoctanoyl-[acyl-carrier-protein]:NADP+ oxidoreductase, EC 1.1.1.100, 2.3.1.85, 2.3.1.86
   (R)-3-Hydroxyoctanoyl-[acyl-carrier protein] + NADP <-> 3-oxooctanoyl-acp + NADPH + H+  (cytosol)
   Genes: pser:ABRG53_3165 or lrh:LGG_02058 or lrh:LGG_02116 or lro:LOCK900_0845

15. Acetoacetyl-[Acyl-Carrier Protein] Synthase, EC 2.3.1.179, 2.3.1.180, 2.3.1.41
   Acetyl-ACP + Malonyl-acyl-carrierprotein- <-> CO2 + Acetoacetyl-ACP + ACP  (cytosol)
   Genes: lrl:LC705_02111

16. (3R)-3-Hydroxybutanoyl-[acyl-carrier protein]:NADP+ oxidoreductase, EC 1.1.1.100, 2.3.1.85, 2.3.1.86
   (R)-3-Hydroxybutanoyl-[acyl-carrier protein] + NADP <-> Acetoacetyl-ACP + NADPH  (cytosol)
   Genes: pser:ABRG53_3165 or lrh:LGG_02058 or lrh:LGG_02116 or lro:LOCK900_0845

17. 3-oxo-dodecanoyl-[acyl-carrier protein] synthase, EC 2.3.1.179, 2.3.1.180, 2.3.1.41
   Decanoyl-ACP + Malonyl-acyl-carrierprotein- <-> CO2 + 3-oxododecanoyl-acp + ACP  (cytosol)
   Genes: lrl:LC705_02111

18. 3-Oxo-Dodecanoyl-[Acyl-Carrier Protein] Reductase, EC 1.1.1.100, 2.3.1.85, 2.3.1.86
   D-3-Hydroxydodecanoyl-[acp] + NADP <-> 3-oxododecanoyl-acp + NADPH  (cytosol)
   Genes: pser:ABRG53_3165 or lrh:LGG_02058 or lrh:LGG_02116 or lro:LOCK900_0845

19. 3-Oxoacyl-[Acyl-Carrier-Protein] Synthase Homolog, EC 2.3.1.-, 2.3.1.179, 2.3.1.41
   hexadecanoyl-acp + H+ + Malonyl-acyl-carrierprotein- <-> 3-Oxostearoyl-[acp] + CO2 + ACP  (cytosol)
   Genes: lrl:LC705_02111

20. Fatty-Acid Synthase, EC 2.3.1.85, 2.3.1.86, 4.2.1.58
   (R)-3-Hydroxyoctanoyl-[acyl-carrier protein] <-> (2E)-Octenoyl-[acp] + H2O  (cytosol)
   Genes: lrh:LGG_02122 or lrh:LGG_02113

21. Trans Oct-2-Enoyl-[Acp] Reductase, EC 1.3.1.9, 2.3.1.86
   NAD + Octanoyl-ACP <-> NADH + H+ + (2E)-Octenoyl-[acp]  (cytosol)
   Genes: lrh:LGG_02118

22. Fatty-Acid Synthase, EC 2.3.1.85, 2.3.1.86, 4.2.1.58
   D-3-Hydroxyhexanoyl-[acp] <-> (2E)-Hexenoyl-[acp] + H2O  (cytosol)
   Genes: lrh:LGG_02122 or lrh:LGG_02113

23. Trans Hex-2-Enoyl-[Acp]-Reductase, EC 1.3.1.9, 2.3.1.86
   NAD + Hexanoyl-ACP <-> NADH + H+ + (2E)-Hexenoyl-[acp]  (cytosol)
   Genes: lrh:LGG_02118

24. Fatty-Acid Synthase, EC 2.3.1.85, 2.3.1.86, 4.2.1.58
   (R)-3-Hydroxydecanoyl-[acyl-carrier protein] <-> (2E)-Decenoyl-[acp] + H2O + H+  (cytosol)
   Genes: lrh:LGG_02122 or lrh:LGG_02113

25. 2enoyl-acp reductase (c10:0), EC 1.3.1.9, 2.3.1.86
   NAD + Decanoyl-ACP <-> NADH + 2 H+ + (2E)-Decenoyl-[acp]  (cytosol)
   Genes: lrh:LGG_02118

26. Crotonoyl-[Acyl-Carrier-Protein] Hydratase, EC 4.2.1.58
   (R)-3-Hydroxybutanoyl-[acyl-carrier protein] <-> But-2-enoyl-[acyl-carrier protein] + H2O  (cytosol)
   Genes: lrh:LGG_02122 or lrh:LGG_02113

27. 2enoyl-acp reductase (c4:0), EC 1.3.1.9, 2.3.1.86
   NAD + Butyryl-ACP <-> NADH + 2 H+ + But-2-enoyl-[acyl-carrier protein]  (cytosol)
   Genes: lrh:LGG_02118

28. Fatty-Acid Synthase, EC 2.3.1.85, 2.3.1.86, 4.2.1.58
   D-3-Hydroxydodecanoyl-[acp] <-> (2E)-Dodecenoyl-[acp] + H2O  (cytosol)
   Genes: lrh:LGG_02122 or lrh:LGG_02113

29. Trans Dodec-2-Enoyl-[Acp] Reductase, EC 1.3.1.9, 2.3.1.86
   NAD + Dodecanoyl-ACP <-> NADH + 2 H+ + (2E)-Dodecenoyl-[acp]  (cytosol)
   Genes: lrh:LGG_02118

30. Fatty-Acid Synthase, EC 2.3.1.85, 2.3.1.86, 4.2.1.59
   HMA <-> (2E)-Tetradecenoyl-[acp] + H2O  (cytosol)
   Genes: lrh:LGG_02122 or lrh:LGG_02113

31. C-acyltransferase(decarboxylating, oxoacyl- and enoyl-reducing), EC 1.3.1.9, 2.3.1.86
   NAD + Myristoyl-ACP <-> NADH + 2 H+ + (2E)-Tetradecenoyl-[acp]  (cytosol)
   Genes: lrh:LGG_02118

32. Fatty-Acid Synthase, EC 2.3.1.85, 2.3.1.86, 4.2.1.61
   2 H+ + R-3-hydroxypalmitoyl-acyl-carrierprotein- <-> (2E)-Hexadecenoyl-[acp] + H2O  (cytosol)
   Genes: lrh:LGG_02122 or lrh:LGG_02113

33. 2enoyl-acp reductase (c16:0), EC 1.3.1.9, 2.3.1.86
   NAD + hexadecanoyl-acp <-> NADH + H+ + (2E)-Hexadecenoyl-[acp]  (cytosol)
   Genes: lrh:LGG_02118

34. Acyl-Coenzyme A Ligase, EC 6.2.1.3
   Palmitate + ATP + CoA -> Palmitoyl-CoA + PPi + AMP + H+  (cytosol)
   Genes: aba:Acid345_2858 or bgm:CAL15_20670

35. ACCOACr, EC 6.4.1.2
   ATP + Acetyl-CoA + H2CO3 -> ADP + Phosphate + H+ + Malonyl-CoA  (cytosol)
   Genes: lrh:LGG_02114 or lro:LOCK900_2060 or lra:LRHK_2108 or lrh:LGG_02111